# Cardiolipin Biosynthesis CL(22:6(4Z,7Z,10Z,13Z,16Z,19Z)/18:1(9Z)/20:2(11Z,14Z)/18:2(9Z,12Z)) (SMP0241698)

Organism: Homo sapiens
Category: Metabolite Pathway / Metabolic

## Description
Cardiolipin (CL) is an important component of the inner mitochondrial membrane where it constitutes about 20% of the total lipid composition. It is essential for the optimal function of numerous enzymes that are involved in mitochondrial energy metabolism (Wikipedia). Cardiolipin biosynthesis occurs mainly in the mitochondria, but there also exists an alternative synthesis route for CDP-diacylglycerol that takes place in the endoplasmic reticulum. This second route may supplement this pathway. All membrane-localized enzymes are coloured dark green in the image. First, dihydroxyacetone phosphate (or glycerone phosphate) from glycolysis is used by the cytosolic enzyme glycerol-3-phosphate dehydrogenase [NAD(+)] to synthesize sn-glycerol 3-phosphate. Second, the mitochondrial outer membrane enzyme glycerol-3-phosphate acyltransferase esterifies an acyl-group to the sn-1 position of sn-glycerol 3-phosphate to form 1-acyl-sn-glycerol 3-phosphate (lysophosphatidic acid or LPA). Third, the enzyme 1-acyl-sn-glycerol-3-phosphate acyltransferase converts LPA into phosphatidic acid (PA or 1,2-diacyl-sn-glycerol 3-phosphate) by esterifying an acyl-group to the sn-2 position of the glycerol backbone. PA is then transferred to the inner mitochondrial membrane to continue cardiolipin synthesis. Fourth, magnesium-dependent phosphatidate cytidylyltransferase catalyzes the conversion of PA into CDP-diacylglycerol. Fifth, CDP-diacylglycerol--glycerol-3-phosphate 3-phosphatidyltransferase synthesizes phosphatidylglycerophosphate (PGP). Sixth, phosphatidylglycerophosphatase and protein-tyrosine phosphatase dephosphorylates PGP to form phosphatidylglycerol (PG). Last, cardiolipin synthase catalyzes the synthesis of cardiolipin by transferring a phosphatidyl group from a second CDP-diacylglycerol to PG. It requires a divalent metal cation cofactor.

## Proteins
Glycerol-3-phosphate dehydrogenase [NAD(+)], cytoplasmic (GPD1, P21695); 1-Acyl-sn-glycerol-3-phosphate acyltransferase epsilon (AGPAT5, Q9NUQ2); Phosphatidate cytidylyltransferase 2 (CDS2, O95674); CDP-diacylglycerol--glycerol-3-phosphate 3-phosphatidyltransferase, mitochondrial (PGS1, Q32NB8); Phosphatidylglycerophosphatase and protein-tyrosine phosphatase 1 (PTPMT1, Q8WUK0); Cardiolipin synthase (CRLS1, Q9UJA2); Glycerol-3-phosphate acyltransferase

## Genes in the diagram
GPAM

## Metabolites
CDP-DG(20:2(11Z,14Z)/18:2(9Z,12Z)); CDP-DG(22:6(4Z,7Z,10Z,13Z,16Z,19Z)/18:1(9Z)); Coenzyme A; Cytidine monophosphate; Cytidine triphosphate; Dihydroxyacetone phosphate; Docosahexaenoyl-CoA; Glycerol 3-phosphate; Hydrogen Ion; LysoPA(22:6(4Z,7Z,10Z,13Z,16Z,19Z)/0:0); NAD; NADH; Oleoyl-CoA; PA(22:6(4Z,7Z,10Z,13Z,16Z,19Z)/18:1(9Z)); PG(16:0/16:0); PGP(22:6(4Z,7Z,10Z,13Z,16Z,19Z)/18:1(9Z)); Phosphate; Pyrophosphate; Water

## Reactions among these elements
1. Dihydroxyacetone phosphate + NADH => Glycerol 3-phosphate + NAD; catalysed by Glycerol-3-phosphate dehydrogenase [NAD(+)], cytoplasmic (GPD1)
2. Docosahexaenoyl-CoA + Glycerol 3-phosphate => Coenzyme A + LysoPA(22:6(4Z,7Z,10Z,13Z,16Z,19Z)/0:0); catalysed by Glycerol-3-phosphate acyltransferase (GPAM)
3. LysoPA(22:6(4Z,7Z,10Z,13Z,16Z,19Z)/0:0) + Oleoyl-CoA => PA(22:6(4Z,7Z,10Z,13Z,16Z,19Z)/18:1(9Z)) + Coenzyme A; catalysed by 1-Acyl-sn-glycerol-3-phosphate acyltransferase epsilon (AGPAT5)
4. Cytidine triphosphate + PA(22:6(4Z,7Z,10Z,13Z,16Z,19Z)/18:1(9Z)) => Pyrophosphate + CDP-DG(22:6(4Z,7Z,10Z,13Z,16Z,19Z)/18:1(9Z)); catalysed by Phosphatidate cytidylyltransferase 2 (CDS2)
5. CDP-DG(22:6(4Z,7Z,10Z,13Z,16Z,19Z)/18:1(9Z)) + Glycerol 3-phosphate => PGP(22:6(4Z,7Z,10Z,13Z,16Z,19Z)/18:1(9Z)) + Cytidine monophosphate; catalysed by CDP-diacylglycerol--glycerol-3-phosphate 3-phosphatidyltransferase, mitochondrial (PGS1)

## References
PMID 16678169, PMID 21173190, PMID 22409430, PMID 16460752, PMID 24549054, PMID 7772607, PMID 14702039, PMID 17974005